# Cardiolipin Biosynthesis CL(i-12:0/i-24:0/a-17:0/i-15:0) (SMP0054678, PW055586)

Organism: Homo sapiens
Category: Disease

## Reactions and transport
1. NADH + Dihydroxyacetone phosphate + Hydrogen Ion => NAD + Glycerol 3-phosphate; enzyme: Glycerol-3-phosphate dehydrogenase [NAD(+)], cytoplasmic (GPD1)
2. Isododecanoyl-CoA + Glycerol 3-phosphate => Coenzyme A + LPA(i-12:0/0:0); enzyme: Glycerol-3-phosphate acyltransferase 1, mitochondrial (GPAM)
3. LPA(i-12:0/0:0) + Isotetracosanoyl-CoA => Coenzyme A + PA(i-12:0/i-24:0); enzyme: 1-acyl-sn-glycerol-3-phosphate acyltransferase epsilon (AGPAT5)
4. PA(i-12:0/i-24:0) + Cytidine triphosphate => CDP-DG(i-12:0/i-24:0) + Pyrophosphate; enzyme: Phosphatidate cytidylyltransferase 2 (CDS2); EC 2.7.7.41
5. CDP-DG(i-12:0/i-24:0) + Glycerol 3-phosphate => Cytidine monophosphate + PGP(i-12:0/i-24:0); enzyme: CDP-diacylglycerol--glycerol-3-phosphate 3-phosphatidyltransferase, mitochondrial (PGS1); EC 2.7.8.5
6. Water + PGP(i-12:0/i-24:0) => PG(i-12:0/i-24:0) + Phosphate; enzyme: Phosphatidylglycerophosphatase and protein-tyrosine phosphatase 1 (PTPMT1)
7. PG(i-12:0/i-24:0) + CDP-DG(a-17:0/i-15:0) => CL(i-12:0/i-24:0/a-17:0/i-15:0) + Cytidine monophosphate; enzyme: Cardiolipin synthase (CRLS1)

## Linked pathways
Glycolysis via Dihydroxyacetone phosphate

## Proteins
Phosphatidate cytidylyltransferase 2 (CDS2, O95674); Cardiolipin synthase (CRLS1, Q9UJA2); CDP-diacylglycerol--glycerol-3-phosphate 3-phosphatidyltransferase, mitochondrial (PGS1, Q32NB8); Glycerol-3-phosphate acyltransferase 1, mitochondrial (GPAM, Q9HCL2); Glycerol-3-phosphate dehydrogenase [NAD(+)], cytoplasmic (GPD1, P21695); Phosphatidylglycerophosphatase and protein-tyrosine phosphatase 1 (PTPMT1, Q8WUK0); 1-acyl-sn-glycerol-3-phosphate acyltransferase epsilon (AGPAT5, Q9NUQ2)

## Metabolites
CDP-DG(a-17:0/i-15:0); CDP-DG(i-12:0/i-24:0); CL(i-12:0/i-24:0/a-17:0/i-15:0); Coenzyme A; Cytidine monophosphate; Cytidine triphosphate; Dihydroxyacetone phosphate; Glycerol 3-phosphate; Hydrogen Ion; Isododecanoyl-CoA; Isotetracosanoyl-CoA; LPA(i-12:0/0:0); NAD; NADH; PA(i-12:0/i-24:0); PG(i-12:0/i-24:0); PGP(i-12:0/i-24:0); Phosphate; Pyrophosphate; Water

## Description
Cardiolipin (CL) is an important component of the inner mitochondrial membrane where it constitutes about 20% of the total lipid composition. It is essential for the optimal function of numerous enzymes that are involved in mitochondrial energy metabolism. (Wikipedia) Cardiolipin biosynthesis occurs mainly in the mitochondria, but there also exists an alternative synthesis route for CDP-diacylglycerol that takes place in the endoplasmic reticulum. This second route may supplement this pathway. All membrane-localized enzymes are coloured dark green in the image. First, dihydroxyacetone phosphate (or glycerone phosphate) from glycolysis is used by the cytosolic enzyme glycerol-3-phosphate dehydrogenase [NAD(+)] to synthesize sn-glycerol 3-phosphate. Second, the mitochondrial outer membrane enzyme glycerol-3-phosphate acyltransferase esterifies an acyl-group to the sn-1 position of sn-glycerol 3-phosphate to form 1-acyl-sn-glycerol 3-phosphate (lysophosphatidic acid or LPA). Third, the enzyme 1-acyl-sn-glycerol-3-phosphate acyltransferase converts LPA into phosphatidic acid (PA or 1,2-diacyl-sn-glycerol 3-phosphate) by esterifying an acyl-group to the sn-2 position of the glycerol backbone. PA is then transferred to the inner mitochondrial membrane to continue cardiolipin synthesis. Fourth, magnesium-dependent phosphatidate cytidylyltransferase catalyzes the conversion of PA into CDP-diacylglycerol. Fifth, CDP-diacylglycerol--glycerol-3-phosphate 3-phosphatidyltransferase synthesizes phosphatidylglycerophosphate (PGP). Sixth, phosphatidylglycerophosphatase and protein-tyrosine phosphatase dephosphorylates PGP to form phosphatidylglycerol (PG). Last, cardiolipin synthase catalyzes the synthesis of cardiolipin by transferring a phosphatidyl group from a second CDP-diacylglycerol to PG. It requires a divalent metal cation cofactor. Newly synthesized cardiolipins undergo remodeling, a process carried out by the enzyme tafazzin. A mutated tafazzin gene disrupts this post-synthetic remodeling and causes Barth syndrome (BTHS), an X-linked human disease (PMID: 16973164). BTHS patients seem to lack acyl specificity and consequently, many potential cardiolipin species can exist (PMID: 16226238).

## References
PMID 16678169, PMID 21173190, PMID 22409430, PMID 18238778, PMID 16460752, PMID 24549054, PMID 7772607, PMID 14702039, PMID 17974005